A KEGG organism pathway
Organism: Streptomyces flavofungini (Prokaryotes > Bacteria > Actinomycetota > Streptomyces)
Genes are placed on KEGG's reference pathway by orthology. The organism may not use every step.

Reaction sequence 1 (genes listed for only part of it):
1. Sulfate => Adenylyl sulfate. ATP + Sulfate <=> Diphosphate + Adenylyl sulfate (R00529, EC 2.7.7.4). Catalysed by sulfate adenylyltransferase subunit 1: QUY26_07965; sulfate adenylyltransferase subunit 2: cysD (QUY26_07960).
2. Adenylyl sulfate => 3'-Phosphoadenylyl sulfate. Reaction R00509. No gene is listed for this step.
3. 3'-Phosphoadenylyl sulfate => Sulfite. Thioredoxin + 3'-Phosphoadenylyl sulfate <=> Thioredoxin disulfide + Sulfite + Adenosine 3',5'-bisphosphate (R02021, EC 1.8.4.8). Catalysed by phosphoadenosine phosphosulfate reductase: QUY26_07950.
4. Sulfite => Hydrogen sulfide. Hydrogen sulfide + 6 Oxidized ferredoxin + 3 H2O <=> Sulfite + 6 Reduced ferredoxin + 6 H+ (R00859, EC 1.8.7.1). Catalysed by sulfite reductase (ferredoxin): QUY26_07940.

Further reactions:
Hydrogen sulfide => L-Cysteine. O-Acetyl-L-serine + Hydrogen sulfide <=> L-Cysteine + Acetate (R00897, EC 2.5.1.47). Catalysed by cysteine synthase: QUY26_36250.

The pathway described above: Sulfur cycle - Streptomyces flavofungini
KEGG pathway sfp01320
Class: Pathway map
